AGORA2 Staphylococcus aureus M0103: Squalene and cholesterol synthesis
Organism: Staphylococcus aureus M0103
5 reactions and 5 genes.

- CoA + H+ + Hydroxymethylglutaryl-CoA <-> Acetoacetyl-CoA + Acetyl-CoA + H2O in the cytosol. Hydroxymethylglutaryl CoA synthase (EC 2.3.3.10), encoded by SWQ_RS06010. MetaNetX MNXR100660.
- ATP + (R)-mevalonate -> (R)-5-phosphonatomevalonate(3-) + ADP + H+ in the cytosol. Mevalonate Kinase (ATP) Cytosol, encoded by SWQ_RS09760. MetaNetX MNXR3507.
- (R)-5-phosphonatomevalonate(3-) + ATP -> (R)-5-Diphosphomevalonate + ADP in the cytosol. Phosphomevalonate Kinase, Cytosol, encoded by SWQ_RS09770. MetaNetX MNXR69766.
- (R)-5-Diphosphomevalonate + ATP -> ADP + CO2 + Isopentenyl diphosphate + phosphate in the cytosol. Diphosphomevalonate Decarboxylase, Cytosol, encoded by SWQ_RS09765. MetaNetX MNXR68753.
- Isopentenyl diphosphate <-> Dimethylallyl diphosphate in the cytosol. Isopentenyl-Diphosphate D-Isomerase (EC 5.3.3.2), encoded by SWQ_RS05030. Rhea 23287; KEGG R01123; MetaNetX MNXR100796.

Genes: SWQ_RS09765, SWQ_RS06010, SWQ_RS05030, SWQ_RS09760, SWQ_RS09770